A KEGG organism pathway
Organism: Escherichia coli BL21-Gold(DE3)pLysS AG (Prokaryotes > Bacteria > Enterobacteria > Escherichia)
Derived from the reference map by orthology, which does not show that the pathway is active here.

## Reaction sequence 1 (genes listed for only part of it)
1) D-Glucose 1-phosphate => UDP-glucose. UTP + D-Glucose 1-phosphate <=> Diphosphate + UDP-glucose (R00289, EC 2.7.7.9). Catalysed by UTP--glucose-1-phosphate uridylyltransferase: ECBD_1613, ECBD_2386.
2) UDP-glucose => Amylose. Reaction R00292. No gene is listed for this step.
3) From the substrate of step 1: D-Glucose 1-phosphate => ADP-glucose. ATP + D-Glucose 1-phosphate <=> Diphosphate + ADP-glucose (R00948, EC 2.7.7.27). Catalysed by glucose-1-phosphate adenylyltransferase: ECBD_0312.
4) ADP-glucose => Amylose. ADP-glucose + Amylose <=> ADP + Amylose (R02421, EC 2.4.1.21). Catalysed by starch synthase: ECBD_0313.
5) Amylose <=> Starch (R02110, EC 2.4.1.18). Catalysed by 1,4-alpha-glucan branching enzyme: ECBD_0310.

## Reaction sequence 2
1) Starch => D-Glucose 1-phosphate. Starch + Orthophosphate <=> Amylose + D-Glucose 1-phosphate (R02111, EC 2.4.1.1). Catalysed by glycogen phosphorylase: ECBD_0314, ECBD_0328; 4-alpha-glucanotransferase: ECBD_0329; glycogen debranching enzyme: ECBD_0311.
2) D-Glucose 1-phosphate <=> D-Glucose 6-phosphate (R08639, EC 5.4.2.2). Catalysed by phosphoglucomutase: ECBD_2973.

## Further reactions
D-Glucose => D-Glucose 6-phosphate. ATP + D-Glucose <=> ADP + D-Glucose 6-phosphate (R00299, EC 2.7.1.2). Catalysed by glucokinase: ECBD_1284.
alpha,alpha-Trehalose => D-Glucose. alpha,alpha-Trehalose + H2O <=> 2 D-Glucose (R00010, EC 3.2.1.28). Catalysed by alpha,alpha-trehalase: ECBD_0220, ECBD_2425.
beta-D-Glucose 1-phosphate <=> D-Glucose 6-phosphate (R11310, EC 5.4.2.6). Catalysed by beta-phosphoglucomutase: ECBD_2300.
D-Glucose 6-phosphate <=> D-Fructose 6-phosphate (R00771, EC 5.3.1.9). Catalysed by glucose-6-phosphate isomerase: ECBD_4012.
UDP-glucose + D-Glucose 6-phosphate => alpha,alpha'-Trehalose 6-phosphate. UDP-glucose + alpha-D-Glucose 6-phosphate <=> UDP + alpha,alpha'-Trehalose 6-phosphate (R02737, EC 2.4.1.15). Catalysed by trehalose 6-phosphate synthase: ECBD_1744.
alpha,alpha'-Trehalose 6-phosphate => D-Glucose + D-Glucose 6-phosphate. H2O + alpha,alpha'-Trehalose 6-phosphate <=> D-Glucose + D-Glucose 6-phosphate (R00837, EC 3.2.1.122, 3.2.1.93). Catalysed by trehalose-6-phosphate hydrolase: ECBD_3794; maltose-6'-phosphate glucosidase: ECBD_0021.
alpha,alpha'-Trehalose 6-phosphate => alpha,alpha-Trehalose. alpha,alpha'-Trehalose 6-phosphate + H2O <=> alpha,alpha-Trehalose + Orthophosphate (R02778, EC 3.1.3.12). Catalysed by trehalose 6-phosphate phosphatase: ECBD_1743.
alpha,alpha-Trehalose => alpha,alpha'-Trehalose 6-phosphate. alpha,alpha-Trehalose + Protein N(pi)-phospho-L-histidine <=> alpha,alpha'-Trehalose 6-phosphate + Protein histidine (R02780, EC 2.7.1.201). Catalysed by sugar PTS system EIIA component: ECBD_1264; trehalose PTS system EIIBC or EIIBCA component: ECBD_3793.
Cellobiose => D-Glucose. Cellobiose + H2O <=> 2 D-Glucose (R00306, EC 3.2.1.21). Catalysed by beta-glucosidase: ECBD_1526.
Cellobiose => 6-Phospho-beta-D-glucosyl-(1,4)-D-glucose. Protein N(pi)-phospho-L-histidine + Cellobiose <=> Protein histidine + 6-Phospho-beta-D-glucosyl-(1,4)-D-glucose (R11172, EC 2.7.1.205). Catalysed by cellobiose PTS system EIIA component: ECBD_1909; cellobiose PTS system EIIB component: ECBD_1907; cellobiose PTS system EIIC component: ECBD_1908.
6-Phospho-beta-D-glucosyl-(1,4)-D-glucose => D-Glucose 6-phosphate + D-Glucose. 6-Phospho-beta-D-glucosyl-(1,4)-D-glucose + H2O <=> D-Glucose + D-Glucose 6-phosphate (R00839, EC 3.2.1.86). Catalysed by 6-phospho-beta-glucosidase: ECBD_1911; 6-phospho-beta-glucosidase: ECBD_0836, ECBD_1009, ECBD_4311.
Cellodextrin => Cellobiose + D-Glucose. Cellodextrin + (n-2) H2O <=> (n-2) D-Glucose + Cellobiose (R02887, EC 3.2.1.21). Catalysed by beta-glucosidase: ECBD_1526.
Starch <=> Dextrin + Maltose (R02112, EC 3.2.1.1). Catalysed by alpha-amylase: ECBD_0163, ECBD_1715.
Maltose => D-Glucose. Maltose + H2O <=> 2 D-Glucose (R00028, EC 3.2.1.20). Catalysed by alpha-glucosidase: ECBD_0061, ECBD_3258.
Maltose => Maltose 6'-phosphate. Protein N(pi)-phospho-L-histidine + Maltose <=> Protein histidine + Maltose 6'-phosphate (R04111, EC 2.7.1.208). Catalysed by alpha-glucoside PTS system EIICB component: ECBD_0020; sugar PTS system EIIA component: ECBD_1264; maltose/glucose PTS system EIICB component: ECBD_2024.
Maltose 6'-phosphate => D-Glucose + D-Glucose 6-phosphate. H2O + Maltose 6'-phosphate <=> D-Glucose + D-Glucose 6-phosphate (R00838, EC 3.2.1.122). Catalysed by maltose-6'-phosphate glucosidase: ECBD_0021.
Maltose => D-Glucose + Amylose. Amylose + n D-Glucose <=> n Maltose (R05196, EC 2.4.1.25). Catalysed by 4-alpha-glucanotransferase: ECBD_0329.
Maltodextrin => Maltose. Maltodextrin + H2O <=> Maltose (R11262, EC 3.2.1.1). Catalysed by alpha-amylase: ECBD_0163, ECBD_1715.
Sucrose => D-Glucose + D-Fructose. Sucrose + H2O <=> D-Fructose + D-Glucose (R00801, EC 3.2.1.20). Catalysed by alpha-glucosidase: ECBD_0061, ECBD_3258.
D-Fructose => D-Fructose 6-phosphate. ATP + D-Fructose <=> ADP + D-Fructose 6-phosphate (R00760, EC 2.7.1.4). Catalysed by fructokinase: ECBD_3267.
UDP-glucose => Cellulose. UDP-glucose + Cellulose <=> UDP + Cellulose (R02889, EC 2.4.1.12). Catalysed by cellulose synthase (UDP-forming): ECBD_0206.
beta-D-Glucoside => D-Glucose. beta-D-Glucoside + H2O <=> D-Glucose + ROH (R03527, EC 3.2.1.21). Catalysed by beta-glucosidase: ECBD_1526.

Name of this pathway: Starch and sucrose metabolism - Escherichia coli BL21-Gold(DE3)pLysS AG
KEGG pathway ebd00500
Class: Metabolism > Carbohydrate metabolism

## Modules complete in this genome
Glycogen degradation, glycogen => glucose-6P (M00855)
Glycogen biosynthesis, glucose-1P => glycogen/starch (M00854)
